Alanine, aspartate and glutamate metabolism - Acinetobacter baumannii AB030
KEGG pathway abau00250
Organism: Acinetobacter baumannii AB030 (Prokaryotes > Bacteria > other Gammaproteobacteria > Acinetobacter)
The steps and any description are KEGG's general ones. This genome's genes are matched to them by orthology.
Class: Metabolism > Amino acid metabolism

GABA (gamma-Aminobutyrate) shunt (module M00027, partly present)
Step 1: L-Glutamate => 4-Aminobutanoate. Reaction R00261. No gene is listed for this step.
Step 2: 4-Aminobutanoate <=> Succinate semialdehyde. 4-Aminobutanoate + 2-Oxoglutarate <=> Succinate semialdehyde + L-Glutamate (R01648, EC 2.6.1.19). Catalysed by 4-aminobutyrate aminotransferase: IX87_13410.
Step 3: Succinate semialdehyde => Succinate. Succinate semialdehyde + NAD+ + H2O <=> Succinate + NADH + H+ (R00713, EC 1.2.1.16). Catalysed by succinate-semialdehyde dehydrogenase / glutarate-semialdehyde dehydrogenase: gabD (IX87_01890), gabD (IX87_03625), gabD (IX87_13405), gabD (IX87_20455). Alternatively: Succinate semialdehyde + NADP+ + H2O <=> Succinate + NADPH + H+ (R00714, EC 1.2.1.16, 1.2.1.79). Catalysed by succinate-semialdehyde dehydrogenase / glutarate-semialdehyde dehydrogenase: gabD.

Further reactions
* L-Glutamate <=> Ammonia + 2-Oxoglutarate. L-Glutamate + NAD+ + H2O <=> 2-Oxoglutarate + Ammonia + NADH + H+ (R00243, EC 1.4.1.3). Catalysed by glutamate dehydrogenase (NAD(P)+): IX87_12430.
* L-Glutamate <=> Ammonia + 2-Oxoglutarate. L-Glutamate + NADP+ + H2O <=> 2-Oxoglutarate + Ammonia + NADPH + H+ (R00248, EC 1.4.1.13, 1.4.1.3, 1.4.1.4). Catalysed by glutamate dehydrogenase (NAD(P)+): IX87_12430; glutamate dehydrogenase (NADP+): IX87_00365; glutamate synthase (NADPH) large chain: gltB (IX87_12710); glutamate synthase (NADPH) small chain: IX87_12705.
* L-Glutamine + 2-Oxoglutarate => L-Glutamate. 2 L-Glutamate + NADP+ <=> L-Glutamine + 2-Oxoglutarate + NADPH + H+ (R00114, EC 1.4.1.13). Catalysed by glutamate synthase (NADPH) large chain: gltB; glutamate synthase (NADPH) small chain: IX87_12705.
* L-Glutamate => L-Glutamine. ATP + L-Glutamate + Ammonia <=> ADP + Orthophosphate + L-Glutamine (R00253, EC 6.3.1.2). Catalysed by glutamine synthetase: glnA (IX87_08130).
* L-Glutamine => Ammonia + L-Glutamate. L-Glutamine + H2O <=> L-Glutamate + Ammonia (R00256, EC 3.5.1.2, 3.5.1.38, 6.3.5.5). Catalysed by glutaminase: IX87_00725; carbamoyl-phosphate synthase large subunit: carB (IX87_09990); carbamoyl-phosphate synthase small subunit: IX87_09985; glutamin-(asparagin-)ase: IX87_02900.
* L-Glutamine => Carbamoyl phosphate. 2 ATP + L-Glutamine + HCO3- + H2O <=> 2 ADP + Orthophosphate + L-Glutamate + Carbamoyl phosphate (R00575, EC 6.3.5.5). Catalysed by carbamoyl-phosphate synthase large subunit: carB; carbamoyl-phosphate synthase small subunit: IX87_09985.
* L-Glutamine => D-Glucosamine 6-phosphate. L-Glutamine + D-Fructose 6-phosphate <=> L-Glutamate + D-Glucosamine 6-phosphate (R00768, EC 2.6.1.16). Catalysed by glutamine---fructose-6-phosphate transaminase (isomerizing): IX87_14025.
* L-Glutamine => 5-Phosphoribosylamine. 5-Phosphoribosylamine + Diphosphate + L-Glutamate <=> L-Glutamine + 5-Phospho-alpha-D-ribose 1-diphosphate + H2O (R01072, EC 2.4.2.14). Catalysed by amidophosphoribosyltransferase: IX87_07370.
* (S)-1-Pyrroline-5-carboxylate <=> L-Glutamate. (S)-1-Pyrroline-5-carboxylate + NAD+ + 2 H2O <=> L-Glutamate + NADH + H+ (R00707, EC 1.2.1.88). Catalysed by RHH-type transcriptional regulator, proline utilization regulon repressor / proline dehydrogenase / delta 1-pyrroline-5-carboxylate dehydrogenase: putA (IX87_02495).
* (S)-1-Pyrroline-5-carboxylate <=> L-Glutamate. (S)-1-Pyrroline-5-carboxylate + NADP+ + 2 H2O <=> L-Glutamate + NADPH + H+ (R00708, EC 1.2.1.88). Catalysed by RHH-type transcriptional regulator, proline utilization regulon repressor / proline dehydrogenase / delta 1-pyrroline-5-carboxylate dehydrogenase: putA.
* L-Alanine <=> Pyruvate. L-Alanine + 2-Oxoglutarate <=> Pyruvate + L-Glutamate (R00258, EC 2.6.1.2). Catalysed by alanine-synthesizing transaminase: IX87_02890.
* L-Aspartate <=> Oxaloacetate. L-Aspartate + 2-Oxoglutarate <=> Oxaloacetate + L-Glutamate (R00355, EC 2.6.1.1). Catalysed by aspartate aminotransferase: IX87_09215.
* L-Aspartate => Oxaloacetate. L-Aspartate + H2O + Oxygen <=> Oxaloacetate + Ammonia + Hydrogen peroxide (R00357, EC 1.4.3.16). Catalysed by L-aspartate oxidase: IX87_09300.
* L-Asparagine => L-Aspartate. L-Asparagine + H2O <=> L-Aspartate + Ammonia (R00485, EC 3.5.1.1, 3.5.1.38). Catalysed by L-asparaginase: IX87_16690; glutamin-(asparagin-)ase: IX87_02900.
* L-Aspartate => Fumarate. L-Aspartate <=> Fumarate + Ammonia (R00490, EC 4.3.1.1). Catalysed by aspartate ammonia-lyase: aspA (IX87_19525).
* L-Aspartate => N6-(1,2-Dicarboxyethyl)-AMP. GTP + IMP + L-Aspartate <=> GDP + Orthophosphate + N6-(1,2-Dicarboxyethyl)-AMP (R01135, EC 6.3.4.4). Catalysed by adenylosuccinate synthase: IX87_04750.
* N6-(1,2-Dicarboxyethyl)-AMP => Fumarate. N6-(1,2-Dicarboxyethyl)-AMP <=> Fumarate + AMP (R01083, EC 4.3.2.2). Catalysed by adenylosuccinate lyase: IX87_08865.
* L-Aspartate => N-Carbamoyl-L-aspartate. Carbamoyl phosphate + L-Aspartate <=> Orthophosphate + N-Carbamoyl-L-aspartate (R01397, EC 2.1.3.2). Catalysed by aspartate carbamoyltransferase catalytic subunit: IX87_04685.
* L-Aspartate => N-(L-Arginino)succinate. ATP + L-Citrulline + L-Aspartate <=> AMP + Diphosphate + N-(L-Arginino)succinate (R01954, EC 6.3.4.5). Catalysed by argininosuccinate synthase: IX87_05600.
* N-(L-Arginino)succinate => Fumarate. N-(L-Arginino)succinate <=> Fumarate + L-Arginine (R01086, EC 4.3.2.1). Catalysed by argininosuccinate lyase: IX87_15845.
